alpha-Linolenic acid metabolism in Desulfovibrio fairfieldensis (metagenomic species pangenome msp_0295)
Subsystem of Gut microbiome atlas model msp_0295, a genome-scale metabolic model of Desulfovibrio fairfieldensis (metagenomic species pangenome msp_0295). It holds 3 reactions.
The model file names no subsystems; reactions are grouped by the subsystem or pathway that their identifiers have in BiGG, VMH, KEGG or MetaCyc, so a group may be only a fragment of its pathway.

1. rxn07679, EC 4.2.1.17, 4.2.1.74
   H2O + trans-2-Enoyl-OPC8-CoA => 3-Hydroxy-OPC8-CoA  (cytosol)

2. rxn07683, EC 4.2.1.17, 4.2.1.74
   H2O + trans-2-Enoyl-OPC6-CoA => 3-Hydroxy-OPC6-CoA  (cytosol)

3. rxn07687, EC 4.2.1.17, 4.2.1.74
   H2O + trans-2-Enoyl-OPC4-CoA => 3-Hydroxy-OPC4-CoA  (cytosol)